One subsystem of GCA_000012845.1 (dienerlab/2026_strain_course), a genome-scale metabolic model of an organism or community that the file does not name: 20 reactions and 9 genes.

1. ATP phosphohydrolase (protein-secreting), EC 7.1.2.2
   H2O + ATP -> H+ + ADP + Phosphate  (cytosol)
   Genes: CP000140_1_264 or CP000140_1_825 or CP000140_1_1679

2. ATP:2'-deoxy-5-hydroxymethylcytidine-5'-diphosphate phosphotransferase, EC 2.7.4.6
   ATP + 2'-Deoxy-5-hydroxymethylcytidine-5'-diphosphate <-> ADP + 2'-Deoxy-5-hydroxymethylcytidine-5'-triphosphate  (cytosol)
   Genes: CP000140_1_1603

3. ATP:UDP phosphotransferase, EC 2.7.4.6
   ATP + UDP <-> ADP + UTP  (cytosol)
   Genes: CP000140_1_1603

4. ATP:GDP phosphotransferase, EC 2.7.4.6
   ATP + GDP <-> ADP + GTP  (cytosol)
   Genes: CP000140_1_1603

5. ATP:nucleoside-diphosphate phosphotransferase, EC 2.7.4.6
   ATP + NDP <-> ADP + NTP  (cytosol)
   Genes: CP000140_1_1603

6. ATP:CDP phosphotransferase, EC 2.7.4.6
   ATP + CDP <-> ADP + CTP  (cytosol)
   Genes: CP000140_1_1603

7. ATP:IDP phosphotransferase, EC 2.7.4.6
   ATP + IDP <-> ADP + ITP  (cytosol)
   Genes: CP000140_1_1603

8. ATP:dADP phosphotransferase, EC 2.7.4.6
   ATP + dADP <-> ADP + dATP  (cytosol)
   Genes: CP000140_1_1603

9. dCDP nucleotidohydrolase, EC 3.6.1.9, 3.6.1.12, 3.6.1.65
   H2O + dCDP -> 2 H+ + Phosphate + dCMP  (cytosol)
   Genes: CP000140_1_171

10. dCMP aminohydrolase, EC 3.5.4.12
   H+ + H2O + dCMP -> NH3 + dUMP  (cytosol)
   Genes: CP000140_1_207

11. 5,10-Methylenetetrahydrofolate:dUMP C-methyltransferase, EC 2.1.1.45
   5-10-Methylenetetrahydrofolate + dUMP -> Dihydrofolate + dTMP  (cytosol)
   Genes: CP000140_1_3781

12. TMDSf, EC 2.1.1.45
   5-10-Methylenetetrahydrofolate + dUMP + FMNH2 <-> H+ + FMN + Tetrahydrofolate + dTMP  (cytosol)
   Genes: CP000140_1_3781

13. ATP:(d)GMP phosphotransferase, EC 2.7.4.8
   H+ + ATP + dGMP <-> ADP + dGDP  (cytosol)
   Genes: CP000140_1_158

14. ATP:dGDP phosphotransferase, EC 2.7.4.6
   ATP + dGDP <-> ADP + dGTP  (cytosol)
   Genes: CP000140_1_1603

15. ATP:dTDP phosphotransferase, EC 2.7.4.6
   ATP + dTDP <-> ADP + TTP  (cytosol)
   Genes: CP000140_1_1603

16. ATP:dCDP phosphotransferase, EC 2.7.4.6
   ATP + dCDP <-> ADP + dCTP  (cytosol)
   Genes: CP000140_1_1603

17. ATP:dUDP phosphotransferase, EC 2.7.4.6
   ATP + dUDP <-> ADP + dUTP  (cytosol)
   Genes: CP000140_1_1603

18. ATP:dIDP phosphotransferase, EC 2.7.4.6
   ATP + dIDP <-> ADP + dITP  (cytosol)
   Genes: CP000140_1_1603

19. ATP:deoxynucleoside-phosphate phosphotransferase, EC 2.7.4.25, 2.7.4.14, 2.7.4.13
   ATP + Deoxynucleoside phosphate <-> ADP + Deoxynucleoside diphosphate  (cytosol)
   Genes: CP000140_1_3771

20. dCMP deaminase (CMP), EC 3.5.4.12
   H+ + H2O + CMP -> NH3 + UMP  (cytosol)
   Genes: CP000140_1_207

Subsystem: pyrimidine deoxyribonucleotides biosynthesis from CTP